# Styrene degradation - Saccharolobus islandicus L.S.2.15
KEGG pathway sis00643
Organism: Saccharolobus islandicus L.S.2.15 (Prokaryotes > Archaea > Thermoproteota > Saccharolobus)
Projected from a reference pathway through KEGG orthologs, so not all of it need apply to this organism.
Class: Metabolism > Xenobiotics biodegradation and metabolism

Reactions:
* Homogentisate => 4-Maleylacetoacetate. Homogentisate + Oxygen <=> 4-Maleylacetoacetate (R02519, EC 1.13.11.5). Catalysed by homogentisate 1,2-dioxygenase: LS215_0739.
* Acrylic acid => Propenoyl-CoA. Acetyl-CoA + Acrylic acid <=> Acetate + Propenoyl-CoA (R05509, EC 2.8.3.12). Catalysed by glutaconate CoA-transferase, subunit A: LS215_1238; glutaconate CoA-transferase, subunit B: LS215_1237.
* Acrylamide => Acrylic acid. Acrylic acid + Ammonia <=> Acrylamide + H2O (R05551, EC 3.5.1.4). Catalysed by amidase: LS215_0377.
* 2-Phenylacetamide => Phenylacetic acid. 2-Phenylacetamide + H2O <=> Phenylacetic acid + Ammonia (R02540, EC 3.5.1.4). Catalysed by amidase: LS215_0377.
